Vitamin B6 metabolism in Salmonella enterica subsp enterica serovar Typhimurium str STm8
Subsystem of AGORA2 Salmonella enterica subsp enterica serovar Typhimurium str STm8, a genome-scale metabolic model of Salmonella enterica subsp enterica serovar Typhimurium str STm8, version 2.01. It holds 15 reactions and 20 genes.

- D-Erythrose 4-phosphate + H2O + NAD+ <-> 4-Phospho-D-erythronate + 2 H+ + NADH in the cytosol. Erythrose 4-phosphate dehydrogenase (EC 1.2.1.72), encoded by B576_RS50050 or (WP_000218338.1 or B576_RS31935). MetaNetX MNXR1822.
- 4-Phospho-D-erythronate + NAD+ <-> H+ + NADH + 2-Oxo-3-hydroxy-4-phosphobutanoate in the cytosol. Erythronate 4-phosphate (4per) dehydrogenase (EC 1.1.1.290), encoded by 1218148.3.2519_3.peg. MetaNetX MNXR4160.
- L-glutamate + 2-Oxo-3-hydroxy-4-phosphobutanoate <-> 2-Oxoglutarate + O-Phospho-4-hydroxy-L-threonine in the cytosol. O-Phospho-4-hydroxy-L-threonine:2-oxoglutarate aminotransferase (EC 2.6.1.52), encoded by 1218148.3.1001.peg. MetaNetX MNXR32039.
- H2O + O-Phospho-4-hydroxy-L-threonine -> 4-Hydroxy-L-threonine + phosphate in the cytosol. 4-Hydroxy-L-threonine synthase (EC 4.2.3.1), encoded by WP_000781105.1 or B576_RS36500. MetaNetX MNXR239.
- NAD+ + O-Phospho-4-hydroxy-L-threonine <-> 2-Amino-3-oxo-4-phosphonooxybutyrate + H+ + NADH in the cytosol. NAD-dependent threonine 4-phosphate dehydrogenase (EC 1.1.1.262), encoded by 1218148.3.109_6.peg. MetaNetX MNXR85368.
- 2-Amino-3-oxo-4-phosphonooxybutyrate + H+ -> 3-Amino-2-oxopropyl phosphate + CO2 in the cytosol. 4-hydroxythreonine-4-phosphate dehydrogenase (EC 1.1.1.262), encoded by B576_RS33585 or B576_RS33230. MetaNetX MNXR85587.
- 3-Amino-2-oxopropyl phosphate + 1-deoxy-D-xylulose 5-phosphate -> 2 H2O + H+ + Pyridoxine 5-phosphate + phosphate in the cytosol. pyridoxine 5-phosphate synthase (EC 2.6.99.2), encoded by 1218148.3.2736.peg. MetaNetX MNXR8716.
- O2 + Pyridoxine 5-phosphate -> Hydrogen peroxide + Pyridoxal 5-phosphate in the cytosol. Pyridoxine 5-Phosphate Oxidase (EC 1.4.3.5), encoded by 1218148.3.1491.peg. MetaNetX MNXR4138.
- H2O + Pyridoxal 5-phosphate -> phosphate + Pyridoxal in the cytosol. Pyridoxal 5-Phosphate Phosphatase (EC 3.1.3.74), encoded by 1218148.3.4118_16.peg. Rhea 20536; KEGG R00173; MetaNetX MNXR103368.
- ATP + Pyridoxal -> ADP + H+ + Pyridoxal 5-phosphate in the cytosol. Pyridoxal Kinase (EC 2.7.1.35), encoded by 1218148.3.1493_11.peg or 1218148.3.2584_11.peg. Rhea 10227; KEGG R00174; MetaNetX MNXR103361.
- NAD+ + Pyridoxine 5-phosphate -> H+ + NADH + Pyridoxal 5-phosphate in the cytosol. pyridoxine 5-phosphate oxidase (anaerboic (EC 1.4.3.5), no gene assigned.
- NAD+ + O-Phospho-4-hydroxy-L-threonine <-> 3-Amino-2-oxopropyl phosphate + CO2 + NADH in the cytosol. 4-(phosphonooxy)threonine:NAD oxidoreductase, encoded by B576_RS33585 or B576_RS33230.
- ATP + Pyridoxamine -> ADP + H+ + Pyridoxamine 5-phosphate in the cytosol. Pyridoxamine Kinase (EC 2.7.1.35), encoded by (B576_RS48935 or B576_RS50820) or (B576_RS36495 or WP_000241685.1). Rhea 25107; KEGG R02493; MetaNetX MNXR103357.
- H2O + O2 + Pyridoxamine 5-phosphate -> Hydrogen peroxide + Ammonium + Pyridoxal 5-phosphate in the cytosol. Pyridoxamine 5-Phosphate Oxidase (EC 1.4.3.5), encoded by B576_RS50810. MetaNetX MNXR84084.
- ATP + Pyridoxine -> ADP + H+ + Pyridoxine 5-phosphate in the cytosol. Pyridoxine Kinase (EC 2.7.1.35), encoded by (B576_RS50820 or B576_RS48935) or (WP_000241685.1 or B576_RS36495). Rhea 25111; KEGG R01909; MetaNetX MNXR103362.